One subsystem of ecModel (SysBioChalmers/EnzymeConstrained_humanModels), a genome-scale metabolic model of Homo sapiens: 26 reactions and 15 genes.

reaction | equation | compartment | EC | gene rule | PMID
(No1) | acetoacetate [cytosol] + ATP [cytosol] + CoA [cytosol] + 6.3371e-05 prot_Q86V21 [extracellular] -> acetoacetyl-CoA [cytosol] + AMP [cytosol] + PPi [cytosol] | several | - | AACS | -
(No1) | acetoacetyl-CoA [cytosol] + CoA [cytosol] + 9.4162e-06 prot_Q9BWD1 [extracellular] -> 2 acetyl-CoA [cytosol] | several | - | ACAT2 | -
(reversible) (No1) | 2 acetyl-CoA [cytosol] + 3.0864e-07 prot_Q9BWD1 [extracellular] -> acetoacetyl-CoA [cytosol] + CoA [cytosol] | several | - | ACAT2 | -
(arm) | butyryl-CoA + FAD -> pmet_HMR_3163 | mitochondria | - | ACAD10 or ACADM or ACADS or ACAD8 or ACAD9 or ACADSB or ACAD11 | -
(No1) | 2.8637e-08 prot_Q6JQN1 [extracellular] + pmet_HMR_3163 [mitochondria] -> crotonyl-CoA [mitochondria] + FADH2 [mitochondria] | several | - | ACAD10 | -
(reversible) | crotonyl-CoA + H2O -> (R)-3-hydroxybutanoyl-CoA | mitochondria | 4.2.1.55 | ECHDC2 | -
HMR_7709 | (R)-3-hydroxybutanoyl-CoA -> crotonyl-CoA + H2O | mitochondria | 4.2.1.55 | ECHDC2 | -
(No2) | 1.4468e-05 prot_P11310 [extracellular] + pmet_HMR_3163 [mitochondria] -> crotonyl-CoA [mitochondria] + FADH2 [mitochondria] | several | - | ACADM | -
(No3) | 1.3355e-05 prot_P16219 [extracellular] + pmet_HMR_3163 [mitochondria] -> crotonyl-CoA [mitochondria] + FADH2 [mitochondria] | several | - | ACADS | -
(No4) | 2.8637e-08 prot_Q9UKU7 [extracellular] + pmet_HMR_3163 [mitochondria] -> crotonyl-CoA [mitochondria] + FADH2 [mitochondria] | several | - | ACAD8 | -
(No5) | 2.8637e-08 prot_Q9H845 [extracellular] + pmet_HMR_3163 [mitochondria] -> crotonyl-CoA [mitochondria] + FADH2 [mitochondria] | several | - | ACAD9 | -
(No6) | 1.3355e-05 prot_P45954 [extracellular] + pmet_HMR_3163 [mitochondria] -> crotonyl-CoA [mitochondria] + FADH2 [mitochondria] | several | - | ACADSB | -
(No7) | 2.8637e-08 prot_Q709F0 [extracellular] + pmet_HMR_3163 [mitochondria] -> crotonyl-CoA [mitochondria] + FADH2 [mitochondria] | several | - | ACAD11 | -
(No1) | acetoacetyl-CoA [peroxisome] + acetyl-CoA [peroxisome] + H2O [peroxisome] + 0.0066613 prot_Q01581 [extracellular] -> CoA [peroxisome] + H+ [peroxisome] + HMG-CoA [peroxisome] | several | - | HMGCS1 | -
(arm) | (R)-3-hydroxybutanoate + NAD+ -> pmet_HMR_4461 | mitochondria | - | BDH1 or BDH2 | -
(No1) | pmet_HMR_4461 [mitochondria] + 2.01e-07 prot_Q02338 [extracellular] -> acetoacetate [mitochondria] + H+ [mitochondria] + NADH [mitochondria] | several | - | BDH1 | -
(reversible) (arm) | acetoacetate + H+ + NADH -> pmet_HMR_4461_REV | mitochondria | - | BDH1 or BDH2 | -
(reversible) (No1) | 3.7538e-07 prot_Q02338 [extracellular] + pmet_HMR_4461_REV [mitochondria] -> (R)-3-hydroxybutanoate [mitochondria] + NAD+ [mitochondria] | several | - | BDH1 | -
(reversible) (No2) | 3.7538e-07 prot_Q9BUT1 [extracellular] + pmet_HMR_4461_REV [mitochondria] -> (R)-3-hydroxybutanoate [mitochondria] + NAD+ [mitochondria] | several | - | BDH2 | -
(No2) | 2.01e-07 prot_Q9BUT1 [extracellular] + pmet_HMR_4461 [mitochondria] -> acetoacetate [mitochondria] + H+ [mitochondria] + NADH [mitochondria] | several | - | BDH2 | -
(arm) | 2-hydroxybutyrate + NAD+ -> pmet_HMR_5351 | cytosol | - | LDHB or UEVLD | -
(No1) | 4.6296e-06 prot_P07195 [extracellular] + pmet_HMR_5351 [cytosol] -> 2-oxobutyrate [cytosol] + H+ [cytosol] + NADH [cytosol] | several | - | LDHB | -
(reversible) (arm) | 2-oxobutyrate + H+ + NADH -> pmet_HMR_5351_REV | cytosol | - | LDHB or UEVLD | -
(reversible) (No1) | 1.0415e-06 prot_P07195 [extracellular] + pmet_HMR_5351_REV [cytosol] -> 2-hydroxybutyrate [cytosol] + NAD+ [cytosol] | several | - | LDHB | -
(reversible) (No2) | 1.0415e-06 prot_Q8IX04 [extracellular] + pmet_HMR_5351_REV [cytosol] -> 2-hydroxybutyrate [cytosol] + NAD+ [cytosol] | several | - | UEVLD | -
(No2) | 4.6296e-06 prot_Q8IX04 [extracellular] + pmet_HMR_5351 [cytosol] -> 2-oxobutyrate [cytosol] + H+ [cytosol] + NADH [cytosol] | several | - | UEVLD | -

Subsystem: Butanoate metabolism